# Protein export - Staphylococcus epidermidis SEI
KEGG pathway seps03060
Organism: Staphylococcus epidermidis SEI (Prokaryotes > Bacteria > Bacilli > Staphylococcus)
Genes are placed on KEGG's reference pathway by orthology. The organism may not use every step.
Class: Genetic Information Processing > Folding, sorting and degradation

The protein export is the active transport of proteins from the cytoplasm to the exterior of the cell, or to the periplasmic compartment in Gram-negative bacteria. The sec dependent pathway is the general protein export system that transports newly synthesized proteins into or across the cell membrane. The translocation channel is formed from a conserved trimeric membrane protein complex, called the Sec61/SecY complex. The twin-arginine translocation (Tat) pathway is another protein transport system that transports folded proteins in bacteria, archaea, and chloroplasts. Many Tat systems comprise three functionally different membrane proteins, TatA, TatB, and TatC, but TatA and TatE seem to have overlapping functions, with TatA having by far the more important role.

## Genes
secY2 (DP17_1180): accessory Sec system translocase SecY2 [K03076]
secY (DP17_755): preprotein translocase, SecY subunit [K03076]
secE (DP17_1609): preprotein translocase, SecE subunit [K03073]
secG (DP17_1860): preprotein translocase, SecG subunit [K03075]
secD (DP17_276): export membrane protein SecD [K12257]
yajC (DP17_277): preprotein translocase, YajC subunit [K03210]
oxaA (DP17_633): membrane protein oxaA [K03217]
oxaA (DP17_953): membrane protein oxaA [K03217]
secA2 (DP17_1176): accessory Sec system translocase SecA2 [K03070; EC 7.4.2.8]
secA (DP17_1832): preprotein translocase, SecA subunit [K03070; EC 7.4.2.8]
ffh (DP17_2243): signal recognition particle protein [K03106; EC 3.6.5.4]
ftsY (DP17_2241): signal recognition particle-docking protein FtsY [K03110]
arsA (DP17_1321): arsenical pump-driving ATPase [K01551; EC 7.3.2.7, 7.3.-.-]
lepB (DP17_1422): signal peptidase I [K03100; EC 3.4.21.89]
lepB (DP17_1954): signal peptidase I [K03100; EC 3.4.21.89]
lepB (DP17_1955): signal peptidase I [K03100; EC 3.4.21.89]
lspA (DP17_2203): signal peptidase II [K03101; EC 3.4.23.36]
